The Consensus Genome-Scale Metabolic Model of Yeast (hongzhonglu/digital_cell_course): Fatty acid ester pathway
Organism: Saccharomyces cerevisiae S288C
13 reactions and 18 genes.

reaction | equation | compartment | EC | gene rule | PMID
pyruvate decarboxylase (aldedyde-forming) | 2-oxobutanoate + H+ -> carbon dioxide + propanal | cytoplasm | 4.1.1.1 | PDC6 [YGR087C] or PDC1 [YLR044C] or PDC5 [YLR134W] | -
aldehyde dehydrogenase (1-propanol, NAD) | H+ + NADH + propanal -> NAD + propanol | cytoplasm | 1.1.1.-, 1.1.1.1, 1.1.1.284 | ADH5 [YBR145W] or SFA1 [YDL168W] or ADH1 [YOL086C] | -
aldehyde dehydrogenase (1-propanol, NADP) | H+ + NADPH + propanal -> NADP(+) + propanol | cytoplasm | 1.1.1.-, 1.1.1.2 | ADH7 [YCR105W] or YPR1 [YDR368W] or ADH6 [YMR318C] | -
aldehyde dehydrogenase | H2O + NAD + propanal <-> H+ + NADH + propionate | cytoplasm | 1.2.1.5 | ALD2 [YMR170C] or ALD3 [YMR169C] or ALD4 [YOR374W] | -
2-oxo acid decarboxylase | 4-methylthio-2-oxobutanoate + H+ <-> carbon dioxide + methional | cytoplasm | 4.1.1.1 | ARO9 [YHR137W] | -
aldehyde dehydrogenase (methionol, NAD) | H+ + NADH + methional -> NAD + methionol | cytoplasm | 1.1.1.-, 1.1.1.1, 1.1.1.284 | ADH5 [YBR145W] or SFA1 [YDL168W] or ADH1 [YOL086C] | -
aldehyde dehydrogenase (methionol, NADP) | H+ + NADPH + methional -> NADP(+) + methionol | cytoplasm | 1.1.1.-, 1.1.1.2 | ADH7 [YCR105W] or YPR1 [YDR368W] or ADH6 [YMR318C] | -
pyruvate decarboxylase (hydroxy-phenyl) | 3-(4-hydroxyphenyl)pyruvate + H+ -> carbon dioxide + (4-hydroxyphenyl)acetaldehyde | cytoplasm | 4.1.1.1 | PDC6 [YGR087C] or PDC1 [YLR044C] or PDC5 [YLR134W] | -
aldehyde dehydrogenase (tyrosol, NAD) | H+ + NADH + (4-hydroxyphenyl)acetaldehyde -> NAD + tyrosol | cytoplasm | 1.1.1.-, 1.1.1.1, 1.1.1.284 | ADH5 [YBR145W] or SFA1 [YDL168W] or ADH1 [YOL086C] | -
aldehyde dehydrogenase (tyrosol, NADP) | H+ + NADPH + (4-hydroxyphenyl)acetaldehyde -> NADP(+) + tyrosol | cytoplasm | 1.1.1.-, 1.1.1.2 | ADH7 [YCR105W] or YPR1 [YDR368W] or ADH6 [YMR318C] | -
short-chain-fatty-acid-CoA ligase (propionate) | ATP + coenzyme A + propionate <-> AMP + diphosphate + propionyl-CoA | peroxisome | 6.2.1.3 | FAA1 [YOR317W] or FAA2 [YER015W] or FAA3 [YIL009W] or FAA4 [YMR246W] | -
isobutyraldehyde dehydrogenase, c | H2O + isobutyraldehyde + NAD <-> 2 H+ + NADH + isobutyrate | cytoplasm | 1.2.1.3 | ALD4 [YOR374W] or ALD6 [YPL061W] | -
2-methylbutanal dehydrogenase, c | 2-methylbutanal + H2O + NAD <-> 2 H+ + NADH + 2-methylbutyrate | cytoplasm | 1.2.1.3 | ALD4 [YOR374W] or ALD6 [YPL061W] | -